AGORA2 Cutibacterium acnes HL087PA2: Terpenoid backbone biosynthesis
Organism: Cutibacterium acnes HL087PA2
18 reactions and 16 genes.

reaction | equation | compartment | EC | gene rule | PMID
DXPS: 1-deoxy-D-xylulose 5-phosphate synthase | Glyceraldehyde 3-phosphate + proton + Pyruvate -> Carbon dioxide + 1-deoxy-D-xylulose 5-phosphate | cytosol | 4.1.3.37 | 765082.3.1305.peg | -
DXPRIr: 1-deoxy-D-xylulose reductoisomerase, reversible | 1-deoxy-D-xylulose 5-phosphate + proton + Nicotinamide adenine dinucleotide phosphate - reduced <-> 2-C-methyl-D-erythritol 4-phosphate + Nicotinamide adenine dinucleotide phosphate | cytosol | 1.1.1.267 | HMPREF9580_RS07415 or WP_002516931.1 | -
MEPCT: 2-C-methyl-D-erythritol 4-phosphate cytidylyltransferase | 2-C-methyl-D-erythritol 4-phosphate + CTP + proton -> 4-(cytidine 5-diphospho)-2-C-methyl-D-erythritol + Diphosphate | cytosol | 2.7.7.60 | WP_002517178.1 or HMPREF9580_RS01340 | -
CDPMEK: 4-(cytidine 5-diphospho)-2-C-methyl-D-erythritol kinase | 4-(cytidine 5-diphospho)-2-C-methyl-D-erythritol + ATP -> 2-phospho-4-(cytidine 5-diphospho)-2-C-methyl-D-erythritol + ADP + proton | cytosol | 2.7.1.148 | HMPREF9580_RS00525 | -
MECDPS: 2-C-methyl-D-erythritol 2,4-cyclodiphosphate synthase | 2-phospho-4-(cytidine 5-diphospho)-2-C-methyl-D-erythritol -> 2-C-methyl-D-erythritol 2,4-cyclodiphosphate + CMP | cytosol | 4.6.1.12 | WP_002518734.1 or HMPREF9580_RS01335 | -
MECDPDH2: 2C-methyl-D-erythritol 2,4 cyclodiphosphate dehydratase | 2-C-methyl-D-erythritol 2,4-cyclodiphosphate + Nicotinamide adenine dinucleotide - reduced -> 1-hydroxy-2-methyl-2-(E)-butenyl 4-diphosphate + Water + Nicotinamide adenine dinucleotide | cytosol | 1.17.7.1 | HMPREF9580_RS07435 | -
DMPPS: 1-hydroxy-2-methyl-2-(E)-butenyl 4-diphosphate reductase (dmpp) | 1-hydroxy-2-methyl-2-(E)-butenyl 4-diphosphate + proton + Nicotinamide adenine dinucleotide - reduced -> Dimethylallyl diphosphate + Water + Nicotinamide adenine dinucleotide | cytosol | 1.17.1.2 | HMPREF9580_RS08600 or WP_002515204.1 | -
DMPPS2r: 4-hydroxy-3-methylbut-2-enyl diphosphate reductase (NADP), reversible | 1-hydroxy-2-methyl-2-(E)-butenyl 4-diphosphate + proton + Nicotinamide adenine dinucleotide phosphate - reduced <-> Dimethylallyl diphosphate + Water + Nicotinamide adenine dinucleotide phosphate | cytosol | 1.17.1.2 | HMPREF9580_RS08600 or WP_002515204.1 | -
LCNGDMAT: dimethylallyl-diphosphate:leachianone-G 2-dimethylallyltransferase | Dimethylallyl diphosphate + Leachianone G <-> Diphosphate + Sophoraflavanone G | cytosol | - | HMPREF9580_RS05305 | -
NGNDMAT: dimethylallyl-diphosphate:naringenin 8-dimethylallyltransferase | Dimethylallyl diphosphate + Naringenin <-> Flavaprenin + Diphosphate | cytosol | - | WP_002515366.1 or HMPREF9580_RS00205 | -
IPDPS: 1-hydroxy-2-methyl-2-(E)-butenyl 4-diphosphate reductase (ipdp) | 1-hydroxy-2-methyl-2-(E)-butenyl 4-diphosphate + proton + Nicotinamide adenine dinucleotide - reduced -> Water + Isopentenyl diphosphate + Nicotinamide adenine dinucleotide | cytosol | 1.17.1.2 | WP_002515204.1 or HMPREF9580_RS08600 | -
GGTT: geranylgeranyltranstransferase | 2-trans,6-trans,10-trans-geranylgeranyl diphosphate(3-) + Isopentenyl diphosphate -> all-trans-Pentaprenyl diphosphate + Diphosphate | cytosol | 2.5.1.81 | HMPREF9580_RS00070 | -
PPTT: trans-pentaprenyltranstransferase | Isopentenyl diphosphate + all-trans-Pentaprenyl diphosphate -> all-trans-Hexaprenyl diphosphate + Diphosphate | cytosol | 2.5.1.90 | HMPREF9580_RS00070 | -
HEXTT: trans-hexaprenyltranstransferase | all-trans-Hexaprenyl diphosphate + Isopentenyl diphosphate -> all-trans-Heptaprenyl diphosphate + Diphosphate | cytosol | 2.5.1.30 | HMPREF9580_RS00070 | -
HETT: all-trans-Heptaprenyltransferase | all-trans-Heptaprenyl diphosphate + Isopentenyl diphosphate -> all-trans-Octaprenyl diphosphate + Diphosphate | cytosol | 2.5.1.90 | HMPREF9580_RS00070 | -
OCTT: All-trans-Octaprenyltransferase | Isopentenyl diphosphate + all-trans-Octaprenyl diphosphate -> all-trans-Nonaprenyl diphosphate; solanesyl diphosphate + Diphosphate | cytosol | - | HMPREF9580_RS00070 | -
IPDPS2: isopentenyl-diphosphateNAD(P)+ oxidoreductase | 1-hydroxy-2-methyl-2-(E)-butenyl 4-diphosphate + proton + Nicotinamide adenine dinucleotide phosphate - reduced -> Water + Isopentenyl diphosphate + Nicotinamide adenine dinucleotide phosphate | cytosol | 1.17.1.2 | HMPREF9580_RS08600 or WP_002515204.1 | -
PCYSOR: S-prenyl-L-cysteine:oxygen oxidoreductase | Water + O2 + Prenyl-L-cysteine -> L-cysteine + Hydrogen peroxide + Prenal | cytosol | - | WP_002515122.1 | -